filtered-Reactions.tbl (DriesClose/Validation-PaRMMoSaHN): tetracenomycin C biosynthesis
Organism: an organism or community that the file does not name
3 reactions and 1 gene.

- H+ + Malonyl-CoA → CO2 + Acetyl-CoA in the cytosol. malonyl-CoA carboxy-lyase (acetyl-CoA-forming) (EC 4.1.1.9), encoded by EABAIN_04200.
- Methylmalonyl-CoA → CO2 + Propionyl-CoA in the cytosol. Methylmalonyl-CoA carboxy-lyase (EC 4.1.1.9), encoded by EABAIN_04200.
- H+ + L-methylmalonyl-CoA → CO2 + Propionyl-CoA in the cytosol. methylmalonyl-CoA carboxy-lyase (EC 4.1.1.9), encoded by EABAIN_04200.